Galactose metabolism in Limosilactobacillus reuteri
Subsystem of Lactobacillus reuteri strain JCM 1081 (Tjmoutinho/Lactobacillus), a genome-scale metabolic model of Limosilactobacillus reuteri. It holds 15 reactions and 11 genes.
The model file names no subsystems; reactions are grouped by the subsystem or pathway that their identifiers have in BiGG, VMH, KEGG or MetaCyc, so a group may be only a fragment of its pathway.

reaction | equation | compartment | EC | gene rule | PMID
rxn00214_c: UDPglucose 4-epimerase | UDP-glucose <=> UDP-galactose | cytosol | 5.1.3.2 | 1598_._309_._peg_._2189 | -
rxn00358_c: UDP-D-galactopyranose furanomutase | UDP-galactose <=> UDP-D-galacto-1,4-furanose | cytosol | 5.4.99.9 | 1598_._309_._peg_._1103 | -
rxn00355_c: UTP:alpha-D-galactose-1-phosphate uridylyltransferase | UTP + D-Galactose 1-phosphate <=> PPi + UDP-galactose | cytosol | 2.7.7.10 | 1598_._309_._peg_._338 | -
rxn02318_c: D-Galactose 6-phosphate ketol-isomerase | 6-Phospho-D-galactose <=> D-Tagatose 6-phosphate | cytosol | 5.3.1.26 | 1598_._309_._peg_._1548 | -
rxn02316_c: UTP:D-Tagatose 6-phosphate 1-phosphotransferase | UTP + D-Tagatose 6-phosphate <=> UDP + H+ + D-Tagatose 1,6-biphosphate | cytosol | 2.7.1.11 | 1598_._309_._peg_._2141 or 1598_._309_._peg_._546 or 1598_._309_._peg_._736 | -
rxn02315_c: CTP:D-Tagatose 6-phosphate 1-phosphotransferase | CTP + D-Tagatose 6-phosphate <=> H+ + CDP + D-Tagatose 1,6-biphosphate | cytosol | 2.7.1.11 | 1598_._309_._peg_._2141 or 1598_._309_._peg_._546 or 1598_._309_._peg_._736 | -
rxn02314_c: ATP:D-tagatose-6-phosphate 1-phosphotransferase | ATP + D-Tagatose 6-phosphate <=> ADP + H+ + D-Tagatose 1,6-biphosphate | cytosol | 2.7.1.11, 2.7.1.144, 2.7.1.56 | (1598_._309_._peg_._2141 or 1598_._309_._peg_._546 or 1598_._309_._peg_._736) or 1598_._309_._peg_._337 | -
rxn02317_c: ITP:D-Tagatose 6-phosphate 1-phosphotransferase | ITP + D-Tagatose 6-phosphate <=> H+ + IDP + D-Tagatose 1,6-biphosphate | cytosol | 2.7.1.11 | 1598_._309_._peg_._2141 or 1598_._309_._peg_._546 or 1598_._309_._peg_._736 | -
rxn02596_c: a-galactosidase (stachyose) | H2O + Stachyose => Galactose + Melitose | cytosol | 3.2.1.22 | 1598_._309_._peg_._1361 | -
rxn00817_c: melibiose galactohydrolase | H2O + Melibiose <=> D-Glucose + Galactose | cytosol | 3.2.1.22 | 1598_._309_._peg_._1361 | -
rxn00808_c: ATP:D-galactose 1-phosphotransferase | ATP + Galactose <=> ADP + H+ + D-Galactose 1-phosphate | cytosol | 2.7.1.6 | 1598_._309_._peg_._337 | -
rxn00818_c: Raffinose galactohydrolase | H2O + Melitose => Sucrose + Galactose | cytosol | 3.2.1.22 | 1598_._309_._peg_._1361 | -
rxn00575_c: sucrose glucohydrolase | H2O + Sucrose => D-Glucose + D-Fructose | cytosol | 3.2.1.10, 3.2.1.20, 3.2.1.48 | 1598_._309_._peg_._926 | -
rxn00783_c: 2-dehydro-3-deoxy-D-galactonate-6-phosphate D-glyceraldehyde-3-phosphate-lyase (pyruvate-forming) | 2-Dehydro-3-deoxy-D-galactonate 6-phosphate <=> Pyruvate + Glyceraldehyde3-phosphate | cytosol | 4.1.2.21, 4.1.2.55 | 1598_._309_._peg_._1765 | -
rxn03838_c: rxn03838 | H2O + Manninotriose => Galactose + Melibiose | cytosol | 3.2.1.22 | 1598_._309_._peg_._1361 | -

Genes: 1598_._309_._peg_._2141, 1598_._309_._peg_._546, 1598_._309_._peg_._736, 1598_._309_._peg_._337, 1598_._309_._peg_._2189, 1598_._309_._peg_._926, 1598_._309_._peg_._1103, 1598_._309_._peg_._1548, 1598_._309_._peg_._1361, 1598_._309_._peg_._338, 1598_._309_._peg_._1765